SRR9206067.asm1 (Gibbons-Lab/2021_microbiome_course_data): genome-scale metabolic model of an organism or community that the file does not name
File SRR9206067.asm1.xml.gz in the GitHub repository Gibbons-Lab/2021_microbiome_course_data.
Description: This model was built with CarveMe version 1.5.1

The model has 2378 reactions, 1448 metabolites and 736 genes. Metabolites by compartment: cytosol 975, periplasm 253, extracellular space 220.
The model file names no subsystems; reactions are grouped by the subsystem or pathway that their identifiers have in BiGG, VMH, KEGG or MetaCyc, so a group may be only a fragment of its pathway.

Subsystems (reactions, genes):
- Exchange and demand reactions: 216, 0
- Transport, Inner Membrane: 189, 78
- Transport: 131, 87
- Nucleotide Salvage Pathway: 128, 65
- Cofactor and Prosthetic Group Biosynthesis: 128, 113
- Alternate Carbon Metabolism: 121, 103
- Glycerophospholipid metabolism: 98, 12
- PHAs Metabolism: 95, 4
- Transport, Outer Membrane Porin: 77, 4
- Reactions with no subsystem: 47, 34
- Inorganic Ion Transport and Metabolism: 47, 53
- Cell Envelope Biosynthesis: 44, 32
- Nucleotide Metabolism: 40, 16
- Transport, extracellular: 38, 29
- Murein Recycling: 35, 17
- Amino Acid Metabolism: 33, 23
- Glycolysis / Gluconeogenesis: 29, 45
- Membrane Lipid Metabolism: 28, 15
- Purine and Pyrimidine Biosynthesis: 28, 32
- Oxidative Phosphorylation: 27, 38
- Arginine and proline metabolism: 26, 19
- Methionine Metabolism: 26, 19
- Transport, Outer Membrane: 25, 10
- Valine, leucine, and isoleucine metabolism: 22, 19
- Cofactor and Prosthetic Group Metabolism: 22, 26
- Fatty Acid Metabolism: 21, 11
- Tyrosine, Tryptophan, and Phenylalanine Metabolism: 20, 25
- Pyrimidine metabolism: 20, 8
- Pyruvate metabolism: 19, 27
- Histidine metabolism: 18, 17
- Amino acids and related molecules: 17, 12
- Folate Metabolism: 17, 19
- Transport, solvent extrusion: 17, 8
- Threonine and Lysine Metabolism: 17, 23
- Cysteine Metabolism: 16, 25
- Butanoate metabolism: 16, 17
- Citric Acid Cycle: 16, 21
- Pentose phosphate pathway: 15, 19
- Glycine and Serine Metabolism: 14, 18
- Murein Biosynthesis: 12, 10
- Nitrogen metabolism: 11, 9
- Xenobiotic tolerance: 11, 3
- Lipid Metabolism: 10, 5
- Purine metabolism: 10, 7
- ATP-driven transport: 10, 5
- Valine, leucine and isoleucine degradation: 10, 11
- Alanine and Aspartate Metabolism: 9, 14
- Glutamate metabolism: 9, 13
- Methylglyoxal Metabolism: 8, 13
- Energy Production and Conversion: 8, 7
- Lysine metabolism: 8, 3
- Iron uptake and metabolism: 8, 2
- Polyprenyl Metabolism: 8, 4
- Metabolite Repair: 8, 2
- Nucleotides and nucleic acids: 7, 4
- Fructose and mannose metabolism: 7, 7
- Lysine biosynthesis: 7, 5
- Secondary transporters: 7, 7
- Vitamins and Cofactor Biosynthesis: 7, 6
- Nucleotides: 7, 6
- Glycine, serine and threonine metabolism: 7, 10
- Fatty acid activation: 7, 7
- Mannan Metabolism: 7, 1
- Central Metabolism: 6, 7
- Transport, ABC system: 6, 7
- Carbohydrate Metabolism: 6, 3
- Selenoamino acid metabolism: 6, 6
- Carbohydrates and related molecules: 6, 5
- Folate biosynthesis: 6, 4
- NAD Metabolism: 6, 7
- Lipids: 5, 6
- Fatty Acid Degradation: 5, 8
- Propanoate metabolism: 5, 6
- TCA cycle: 5, 9
- Redox Metabolism: 5, 5
- Aromatic Compound degradation: 5, 1
- Galactose metabolism: 5, 4
- Alginate biosynthesis: 4, 2
- Starch and sucrose metabolism: 4, 6
- Heavy Metal Tolerance: 4, 2
- Glyoxylate and dicarboxylate metabolism: 4, 5
- Glyoxylate Metabolism: 4, 3
- Fatty acid synthesis: 4, 7
- Terpenoid backbone biosynthesis: 4, 3
- Xylan Metabolism: 4, 2
- Anaplerotic Reactions: 4, 4
- Riboflavin metabolism: 3, 4
- Thiamine metabolism: 3, 2
- Phenylalanine, tyrosine and tryptophan biosynthesis: 3, 4
- Nicotinate and nicotinamide metabolism: 3, 2
- Transport of unknown mechanism: 3, 0
- Membrane bioenergetics: 3, 4
- One carbon pool by folate: 3, 4
- Pyrimidine catabolism: 3, 3
- Pantothenate and CoA biosynthesis: 2, 2
- Ubiquinone and other terpenoid-quinone biosynthesis: 2, 2
- Pentose and glucuronate interconversions: 2, 4
- aminophosphonate metabolism: 2, 4
- Phosphonate and phosphinate metabolism: 2, 2
- Coenzymes and prosthetic groups: 2, 2
- Purine metabolism (De novo): 2, 2
- beta-Alanine metabolism: 2, 2
- Sulfur metabolism: 2, 2
- ROS Detoxification: 2, 2
- Oxidoreduction of electron transfer metabolites: 2, 1
- Glucan Metabolism: 2, 2
- Calvin cycle/Pentose phosphate pathway: 2, 1
- Glutathione metabolism: 2, 3
- Nitrite metabolism: 2, 2
- Stickland Reaction: 2, 2
- Channel-type facilitator: 2, 5
- Respiratory chain: 2, 7
- Cell Wall/Membrane/Envelope Metabolism: 2, 2
- Biomass and maintenance functions: 2, 2
- Gluconeogenesis: 2, 1
- Inorganic polyphosphates metabolism: 2, 1
- Vitamin B6 metabolism: 2, 2
- Aminosugar metabolism: 2, 7
- 1 2 Propanediol Catabolism: 1, 0
- Alternate Carbon: 1, 1
- Amino acid metabolism: Valine, Leucine and Isoleucine biosynthesis: 1, 2
- Alternate Carbon, Butanediol Metabolism: 1, 2
- Vitamins & Cofactor Biosynthesis: 1, 1
- Amino acid metabolism: Cysteine and Methionine metabolism: 1, 1
- IMP Biosynthesis: 1, 2
- Glycerolipid metabolism: 1, 5
- Ubiquinone Biosynthesis: 1, 1
- ARG transport: 1, 1
- Alanine, aspartate and glutamate metabolism: 1, 1
- Cell Envelope Biosynthesis, Cellulose Metabolism: 1, 1
- Alternate Carbon and Nitrogen source, Nucleotide Metabolism: 1, 0
- Other Amino Acid Metabolism: 1, 1
- Other function: 1, 1
- Alternate Carbon and Nitrogen source, Amines and Polyamines Metabolism: 1, 1
- Alternate Carbon and Nitrogen source, D Amino acids Metabolism: 1, 0
- Pyrimidine Biosynthesis: 1, 1
- Alternate Carbon, Ascorbate and Aldarate Metabolism: 1, 0
- Methionine Salvage: 1, 0
- Energy Metabolism: 1, 2
- Cholesterol metabolism: 1, 3
- Vitamin B12 and protoheme metabolism: 1, 1
- Putative Transporters: 1, 1
- Photorespiration/Glyoxylate Degredation: 1, 1
- Teichoic acid biosynthesis: 1, 1
- Sulfite metabolism: 1, 0
- Citrate cycle (TCA cycle): 1, 1
- Fatty acid elongation: 1, 5
- Laminarine Metabolism: 1, 2
- Membrane Metabolism: 1, 3
- Photosynthesis: 1, 1
- Cofactor and Prosthetic Group Biosynthesis, Terpenoid backbone biosynthesis: 1, 1
- Inositol phosphate metabolism: 1, 1
- Cofactor biosynthesis: Folate biosynthesis: 1, 2
- Other: 1, 0
- Porphyrin and chlorophyll metabolism: 1, 1
- Aromatic Compounds Degradation, Phenylacetyl CoA Catabolom: 1, 0
- CoA Biosynthesis: 1, 1
- Translation: 1, 2
- Pyridoxine Metabolism: 1, 1
- Raffinose Metabolism: 1, 1
- Alternate Carbon source: 1, 1
- Glycogen and sucrose metabolism: 1, 1
- FUM transport: 1, 1
- Thiamin Biosynthesis: 1, 1
- Tryptophan metabolism: 1, 2

Biomass reaction Biomass reaction: 0.000223 10-Formyltetrahydrofolate + 0.513689 L-Alanine + 0.000223 S-Adenosyl-L-methionine + 0.295792 L-Arginine + 0.241055 L-Asparagine + 0.241055 L-Aspartate + 54.1248 ATP + 0.005205 Calcium + 0.005205 Chloride + 0.000576 Coenzyme A + 0.0001 Co2+ + 0.133508 CTP + 0.000709 Copper + 0.09158 L-Cysteine + 0.026166 DATP + 0.027017 DCTP + 0.027017 DGTP + 0.026166 DTTP + 0.000223 Flavin adenine dinucleotide oxidized + 0.006715 Fe2+ + 0.007808 Iron (Fe3+) + 0.26316 L-Glutamine + 0.26316 L-Glutamate + 0.612638 Glycine + 0.215096 GTP + 48.6015 H2O + 0.094738 L-Histidine + 0.290529 L-Isoleucine + 0.195193 Potassium + 0.450531 L-Leucine + 0.343161 L-Lysine + 0.153686 L-Methionine + 0.008675 Magnesium + 0.000223 5,10-Methylenetetrahydrofolate + 0.000691 Manganese + 0.0001 Menaquinol 8 + 0.001831 Nicotinamide adenine dinucleotide + 0.000447 Nicotinamide adenine dinucleotide phosphate + 0.185265 L-Phenylalanine + 0.221055 L-Proline + 0.000223 Pyridoxal 5'-phosphate + 0.000223 Riboflavin C17H20N4O6 + 0.215792 L-Serine + 0.004338 Sulfate + 0.000223 5,6,7,8-Tetrahydrofolate + 0.000223 Thiamine diphosphate + 0.253687 L-Threonine + 0.056843 L-Tryptophan + 0.137896 L-Tyrosine + 0.1 Undecaprenyl-diphospho-N-acetylmuramoyl-(N-acetylglucosamine)-L-ala-D-glu-meso-2,6-diaminopimeloyl-D-ala-D-ala + 0.144104 UTP + 0.423162 L-Valine + 0.000341 Zinc => 53.95 ADP + 53.95 H+ + 53.9457 Phosphate + 0.773903 Diphosphate